Keratan sulfate degradation in Homo sapiens
Subsystem of blankName (saracardoso/Metabolic_Models), a genome-scale metabolic model of Homo sapiens. It holds 76 reactions and 13 genes.

1. MAR07373, EC 3.2.1.51
   H2O + keratan sulfate I -> 6-deoxy-L-galactose + keratan sulfate I, degradation product 1  (extracellular)
   Genes: FUCA2 or FUCA1 Closed in the default model.

2. MAR07375, EC 3.2.1.51
   H2O + keratan sulfate I -> 6-deoxy-L-galactose + keratan sulfate I, degradation product 1  (lysosome)
   Genes: FUCA2 or FUCA1

3. MAR07376, EC 3.5.1.26
   H2O + keratan sulfate I, degradation product 1 -> [protein]-L-asparagine + keratan sulfate I, degradation product 2  (lysosome)
   Genes: AGA

4. MAR07377, EC 3.2.1.96
   H2O + keratan sulfate I, degradation product 2 -> keratan sulfate I, degradation product 3 + N-acetylglucosamine  (lysosome)
   Genes: ENGASE

5. MAR07378, EC 3.1.6.4, 3.2.1.18, 3.2.1.23, 3.4.16.5
   H2O + keratan sulfate I, degradation product 3 -> keratan sulfate I, degradation product 4 + N-acetylneuraminate  (lysosome)
   Genes: CTSA and GALNS and GLB1 and NEU1

6. MAR07379, EC 3.1.6.4, 3.2.1.18, 3.2.1.23, 3.4.16.5
   H2O + keratan sulfate I, degradation product 4 -> H+ + keratan sulfate I, degradation product 5 + sulfate  (lysosome)
   Genes: CTSA and GALNS and GLB1 and NEU1

7. MAR07380, EC 3.1.6.4, 3.2.1.18, 3.2.1.23, 3.4.16.5
   2 H2O + keratan sulfate I, degradation product 5 -> 2 galactose + keratan sulfate I, degradation product 6  (lysosome)
   Genes: CTSA and GALNS and GLB1 and NEU1

8. MAR07381, EC 3.1.6.14
   H2O + keratan sulfate I, degradation product 6 -> H+ + keratan sulfate I, degradation product 7 + sulfate  (lysosome)
   Genes: GNS

9. MAR07383, EC 3.2.1.52
   2 H2O + keratan sulfate I, degradation product 7 -> keratan sulfate I, degradation product 8 + 2 N-acetylglucosamine  (lysosome)
   Genes: HEXB or HEXD or HEXA

10. MAR07384, EC 3.1.6.4, 3.2.1.18, 3.2.1.23, 3.4.16.5
   H2O + keratan sulfate I, degradation product 8 -> galactose + keratan sulfate I, degradation product 9  (lysosome)
   Genes: CTSA and GALNS and GLB1 and NEU1

11. MAR07385, EC 3.1.6.14
   H2O + keratan sulfate I, degradation product 9 -> H+ + keratan sulfate I, degradation product 10 + sulfate  (lysosome)
   Genes: GNS

12. MAR07386, EC 3.2.1.52
   H2O + keratan sulfate I, degradation product 10 -> keratan sulfate I, degradation product 11 + N-acetylglucosamine  (lysosome)
   Genes: HEXB or HEXD or HEXA

13. MAR07388, EC 3.1.6.4, 3.2.1.18, 3.2.1.23, 3.4.16.5
   H2O + keratan sulfate I, degradation product 11 -> galactose + keratan sulfate I, degradation product 12  (lysosome)
   Genes: CTSA and GALNS and GLB1 and NEU1

14. MAR07389, EC 3.1.6.14
   H2O + keratan sulfate I, degradation product 12 -> H+ + keratan sulfate I, degradation product 13 + sulfate  (lysosome)
   Genes: GNS

15. MAR07390, EC 3.2.1.52
   H2O + keratan sulfate I, degradation product 13 -> keratan sulfate I, degradation product 14 + N-acetylglucosamine  (lysosome)
   Genes: HEXB or HEXD or HEXA

16. MAR07392, EC 3.1.6.4, 3.2.1.18, 3.2.1.23, 3.4.16.5
   H2O + keratan sulfate I, degradation product 14 -> galactose + keratan sulfate I, degradation product 15  (lysosome)
   Genes: CTSA and GALNS and GLB1 and NEU1

17. MAR07393, EC 3.1.6.14
   H2O + keratan sulfate I, degradation product 15 -> H+ + keratan sulfate I, degradation product 16 + sulfate  (lysosome)
   Genes: GNS

18. MAR07394, EC 3.2.1.52
   H2O + keratan sulfate I, degradation product 16 -> keratan sulfate I, degradation product 17 + N-acetylglucosamine  (lysosome)
   Genes: HEXB or HEXD or HEXA

19. MAR07396, EC 3.1.6.4, 3.2.1.18, 3.2.1.23, 3.4.16.5
   H2O + keratan sulfate I, degradation product 17 -> galactose + keratan sulfate I, degradation product 18  (lysosome)
   Genes: CTSA and GALNS and GLB1 and NEU1

20. MAR07397, EC 3.1.6.14
   H2O + keratan sulfate I, degradation product 18 -> H+ + keratan sulfate I, degradation product 19 + sulfate  (lysosome)
   Genes: GNS

21. MAR07399, EC 3.2.1.52
   H2O + keratan sulfate I, degradation product 19 -> keratan sulfate I, degradation product 20 + N-acetylglucosamine  (lysosome)
   Genes: HEXB or HEXD or HEXA

22. MAR07400, EC 3.1.6.4, 3.2.1.18, 3.2.1.23, 3.4.16.5
   H2O + keratan sulfate I, degradation product 20 -> galactose + keratan sulfate I, degradation product 21  (lysosome)
   Genes: CTSA and GALNS and GLB1 and NEU1

23. MAR07401, EC 3.1.6.14
   H2O + keratan sulfate I, degradation product 21 -> H+ + keratan sulfate I, degradation product 22 + sulfate  (lysosome)
   Genes: GNS

24. MAR07402, EC 3.2.1.52
   H2O + keratan sulfate I, degradation product 22 -> keratan sulfate I, degradation product 23 + N-acetylglucosamine  (lysosome)
   Genes: HEXB or HEXD or HEXA

25. MAR07404, EC 3.1.6.4, 3.2.1.18, 3.2.1.23, 3.4.16.5
   H2O + keratan sulfate I, degradation product 23 -> galactose + keratan sulfate I, degradation product 24  (lysosome)
   Genes: CTSA and GALNS and GLB1 and NEU1

26. MAR07405, EC 3.1.6.14
   H2O + keratan sulfate I, degradation product 24 -> H+ + keratan sulfate I, degradation product 25 + sulfate  (lysosome)
   Genes: GNS

27. MAR07406, EC 3.2.1.52
   H2O + keratan sulfate I, degradation product 25 -> keratan sulfate I, degradation product 26 + N-acetylglucosamine  (lysosome)
   Genes: HEXB or HEXD or HEXA

28. MAR07408, EC 3.1.6.4, 3.2.1.18, 3.2.1.23, 3.4.16.5
   H2O + keratan sulfate I, degradation product 26 -> galactose + keratan sulfate I, degradation product 27  (lysosome)
   Genes: CTSA and GALNS and GLB1 and NEU1

29. MAR07409, EC 3.1.6.14
   H2O + keratan sulfate I, degradation product 27 -> H+ + keratan sulfate I, degradation product 28 + sulfate  (lysosome)
   Genes: GNS

30. MAR07410, EC 3.2.1.52
   H2O + keratan sulfate I, degradation product 28 -> keratan sulfate I, degradation product 29 + N-acetylglucosamine  (lysosome)
   Genes: HEXB or HEXD or HEXA

31. MAR07412, EC 3.1.6.4, 3.2.1.18, 3.2.1.23, 3.4.16.5
   H2O + keratan sulfate I, degradation product 29 -> galactose + keratan sulfate I, degradation product 30  (lysosome)
   Genes: CTSA and GALNS and GLB1 and NEU1

32. MAR07413, EC 3.1.6.14
   H2O + keratan sulfate I, degradation product 30 -> H+ + keratan sulfate I, degradation product 31 + sulfate  (lysosome)
   Genes: GNS

33. MAR07414, EC 3.2.1.52
   H2O + keratan sulfate I, degradation product 31 -> keratan sulfate I, degradation product 32 + N-acetylglucosamine  (lysosome)
   Genes: HEXB or HEXD or HEXA

34. MAR07416, EC 3.1.6.4, 3.2.1.18, 3.2.1.23, 3.4.16.5
   H2O + keratan sulfate I, degradation product 32 -> galactose + keratan sulfate I, degradation product 33  (lysosome)
   Genes: CTSA and GALNS and GLB1 and NEU1

35. MAR07417, EC 3.1.6.14
   H2O + keratan sulfate I, degradation product 33 -> H+ + keratan sulfate I, degradation product 34 + sulfate  (lysosome)
   Genes: GNS

36. MAR07419, EC 3.2.1.52
   H2O + keratan sulfate I, degradation product 34 -> keratan sulfate I, degradation product 35 + N-acetylglucosamine  (lysosome)
   Genes: HEXB or HEXD or HEXA

37. MAR07420, EC 3.1.6.4, 3.2.1.18, 3.2.1.23, 3.4.16.5
   H2O + keratan sulfate I, degradation product 35 -> galactose + keratan sulfate I, degradation product 36  (lysosome)
   Genes: CTSA and GALNS and GLB1 and NEU1

38. MAR07421, EC 3.1.6.14
   H2O + keratan sulfate I, degradation product 36 -> H+ + keratan sulfate I, degradation product 37 + sulfate  (lysosome)
   Genes: GNS

39. MAR07422, EC 3.2.1.52
   H2O + keratan sulfate I, degradation product 37 -> keratan sulfate I, degradation product 38 + N-acetylglucosamine  (lysosome)
   Genes: HEXB or HEXD or HEXA

40. MAR07424, EC 3.1.6.4, 3.2.1.18, 3.2.1.23, 3.4.16.5
   H2O + keratan sulfate I, degradation product 38 -> galactose + keratan sulfate I, degradation product 39  (lysosome)
   Genes: CTSA and GALNS and GLB1 and NEU1

41. MAR07425, EC 3.2.1.52
   H2O + keratan sulfate I, degradation product 39 -> keratan sulfate I, degradation product 40 + N-acetylglucosamine  (lysosome)
   Genes: HEXB or HEXD or HEXA

42. MAR07426, EC 3.1.6.4, 3.2.1.18, 3.2.1.23, 3.4.16.5
   H2O + keratan sulfate I, degradation product 40 -> galactose + keratan sulfate I, degradation product 41  (lysosome)
   Genes: CTSA and GALNS and GLB1 and NEU1

43. MAR07427, EC 3.2.1.52
   H2O + keratan sulfate I, degradation product 41 -> (alpha-D-mannosyl)2-beta-D-mannosyl-N-acetylglucosamine + N-acetylglucosamine  (lysosome)
   Genes: HEXB or HEXD or HEXA

44. MAR07423, EC 3.2.1.52
   2 H2O + keratan sulfate I, degradation product 36 -> H+ + keratan sulfate I, degradation product 38 + N-acetylglucosamine + sulfate  (lysosome)
   Genes: HEXB or HEXD or HEXA

45. MAR07418, EC 3.2.1.52
   2 H2O + keratan sulfate I, degradation product 33 -> H+ + keratan sulfate I, degradation product 35 + N-acetylglucosamine + sulfate  (lysosome)
   Genes: HEXB or HEXD or HEXA

46. MAR07415, EC 3.2.1.52
   2 H2O + keratan sulfate I, degradation product 30 -> H+ + keratan sulfate I, degradation product 32 + N-acetylglucosamine + sulfate  (lysosome)
   Genes: HEXB or HEXD or HEXA

47. MAR07411, EC 3.2.1.52
   2 H2O + keratan sulfate I, degradation product 27 -> H+ + keratan sulfate I, degradation product 29 + N-acetylglucosamine + sulfate  (lysosome)
   Genes: HEXB or HEXD or HEXA

48. MAR07407, EC 3.2.1.52
   2 H2O + keratan sulfate I, degradation product 24 -> H+ + keratan sulfate I, degradation product 26 + N-acetylglucosamine + sulfate  (lysosome)
   Genes: HEXB or HEXD or HEXA

49. MAR07403, EC 3.2.1.52
   2 H2O + keratan sulfate I, degradation product 21 -> H+ + keratan sulfate I, degradation product 23 + N-acetylglucosamine + sulfate  (lysosome)
   Genes: HEXB or HEXD or HEXA

50. MAR07398, EC 3.2.1.52
   2 H2O + keratan sulfate I, degradation product 18 -> H+ + keratan sulfate I, degradation product 20 + N-acetylglucosamine + sulfate  (lysosome)
   Genes: HEXB or HEXD or HEXA

51. MAR07395, EC 3.2.1.52
   2 H2O + keratan sulfate I, degradation product 15 -> H+ + keratan sulfate I, degradation product 17 + N-acetylglucosamine + sulfate  (lysosome)
   Genes: HEXB or HEXD or HEXA

52. MAR07391, EC 3.2.1.52
   2 H2O + keratan sulfate I, degradation product 12 -> H+ + keratan sulfate I, degradation product 14 + N-acetylglucosamine + sulfate  (lysosome)
   Genes: HEXB or HEXD or HEXA

53. MAR07387, EC 3.2.1.52
   2 H2O + keratan sulfate I, degradation product 9 -> H+ + keratan sulfate I, degradation product 11 + N-acetylglucosamine + sulfate  (lysosome)
   Genes: HEXB or HEXD or HEXA

54. MAR07382, EC 3.2.1.52
   3 H2O + keratan sulfate I, degradation product 6 -> H+ + keratan sulfate I, degradation product 8 + 2 N-acetylglucosamine + sulfate  (lysosome)
   Genes: HEXB or HEXD or HEXA

55. MAR07455, EC 3.1.6.4, 3.2.1.18, 3.2.1.23, 3.4.16.5
   H2O + keratan sulfate II (core 2-linked) -> keratan sulfate II (core 2-linked), degradation product 1 + N-acetylneuraminate  (lysosome)
   Genes: CTSA and GALNS and GLB1 and NEU1

56. MAR07456, EC 3.1.6.4, 3.2.1.18, 3.2.1.23, 3.4.16.5
   H2O + keratan sulfate II (core 2-linked), degradation product 1 -> H+ + keratan sulfate II (core 2-linked), degradation product 2 + sulfate  (lysosome)
   Genes: CTSA and GALNS and GLB1 and NEU1

57. MAR07457, EC 3.1.6.4, 3.2.1.18, 3.2.1.23, 3.4.16.5
   2 H2O + keratan sulfate II (core 2-linked), degradation product 2 -> 2 galactose + keratan sulfate II (core 2-linked), degradation product 3  (lysosome)
   Genes: CTSA and GALNS and GLB1 and NEU1

58. MAR07458, EC 3.1.6.14
   H2O + keratan sulfate II (core 2-linked), degradation product 3 -> H+ + keratan sulfate II (core 2-linked), degradation product 4 + sulfate  (lysosome)
   Genes: GNS

59. MAR07460, EC 3.2.1.52
   H2O + keratan sulfate II (core 2-linked), degradation product 4 -> keratan sulfate II (core 2-linked), degradation product 5 + N-acetylglucosamine  (lysosome)
   Genes: HEXB or HEXD or HEXA

60. MAR07461, EC 3.1.6.4, 3.2.1.18, 3.2.1.23, 3.4.16.5
   H2O + keratan sulfate II (core 2-linked), degradation product 5 -> galactose + keratan sulfate II (core 2-linked), degradation product 6  (lysosome)
   Genes: CTSA and GALNS and GLB1 and NEU1

61. MAR07462, EC 3.2.1.52
   2 H2O + keratan sulfate II (core 2-linked), degradation product 6 -> H+ + keratan sulfate II (core 2-linked), degradation product 8 + N-acetylglucosamine + sulfate  (lysosome)
   Genes: HEXB or HEXD or HEXA

62. MAR07465, EC 3.1.6.4, 3.2.1.18, 3.2.1.23, 3.4.16.5
   H2O + keratan sulfate II (core 2-linked), degradation product 8 -> galactose + keratan sulfate II (core 2-linked), degradation product 9  (lysosome)
   Genes: CTSA and GALNS and GLB1 and NEU1

63. MAR07466, EC 3.2.1.52
   H2O + keratan sulfate II (core 2-linked), degradation product 9 -> F1alpha + N-acetylglucosamine  (lysosome)
   Genes: HEXB or HEXD or HEXA

64. MAR07467, EC 3.1.6.4, 3.2.1.18, 3.2.1.23, 3.4.16.5
   F1alpha + H2O -> core 6 + galactose  (lysosome)
   Genes: CTSA and GALNS and GLB1 and NEU1

65. MAR07468
   core 6 + H2O -> N-acetylglucosamine + Tn-antigen  (lysosome)

66. MAR07469, EC 3.2.1.49
   H+ + Tn-antigen + UDP -> [protein]-L-serine + UDP-N-acetyl-D-galactosamine  (lysosome)
   Genes: NAGA

67. N-Acetylgalactosaminidase, Alpha-, EC 3.2.1.49
   H+ + Tn-antigen + UDP -> UDP-N-acetyl-D-galactosamine + Protein-Linked Serine Or Threonine Residue (O-Glycosylation Site)  (lysosome)
   Genes: NAGA
   Evidence: PMID 2174888, 2551294

68. MAR07463, EC 3.1.6.14
   H2O + keratan sulfate II (core 2-linked), degradation product 6 -> H+ + keratan sulfate II (core 2-linked), degradation product 7 + sulfate  (lysosome)
   Genes: GNS

69. MAR07464, EC 3.2.1.52
   H2O + keratan sulfate II (core 2-linked), degradation product 7 -> keratan sulfate II (core 2-linked), degradation product 8 + N-acetylglucosamine  (lysosome)
   Genes: HEXB or HEXD or HEXA

70. MAR07459, EC 3.2.1.52
   2 H2O + keratan sulfate II (core 2-linked), degradation product 3 -> H+ + keratan sulfate II (core 2-linked), degradation product 5 + N-acetylglucosamine + sulfate  (lysosome)
   Genes: HEXB or HEXD or HEXA

71. MAR07484, EC 3.1.6.4, 3.2.1.18, 3.2.1.23, 3.4.16.5
   H2O + keratan sulfate II (core 4-linked) -> keratan sulfate II (core 4-linked), degradation product 1 + N-acetylneuraminate  (lysosome)
   Genes: CTSA and GALNS and GLB1 and NEU1

72. MAR07485, EC 3.1.6.4, 3.2.1.18, 3.2.1.23, 3.4.16.5
   H2O + keratan sulfate II (core 4-linked), degradation product 1 -> H+ + keratan sulfate II (core 4-linked), degradation product 2 + sulfate  (lysosome)
   Genes: CTSA and GALNS and GLB1 and NEU1

73. MAR07486, EC 3.1.6.4, 3.2.1.18, 3.2.1.23, 3.4.16.5
   2 H2O + keratan sulfate II (core 4-linked), degradation product 2 -> 2 galactose + keratan sulfate II (core 4-linked), degradation product 3  (lysosome)
   Genes: CTSA and GALNS and GLB1 and NEU1

74. MAR07487, EC 3.1.6.14
   H2O + keratan sulfate II (core 4-linked), degradation product 3 -> H+ + keratan sulfate II (core 4-linked), degradation product 4 + sulfate  (lysosome)
   Genes: GNS

75. MAR07489, EC 3.2.1.52
   2 H2O + keratan sulfate II (core 4-linked), degradation product 4 -> keratan sulfate II (core 2-linked), degradation product 5 + 2 N-acetylglucosamine  (lysosome)
   Genes: HEXB or HEXD or HEXA

76. MAR07488, EC 3.2.1.52
   3 H2O + keratan sulfate II (core 4-linked), degradation product 3 -> H+ + keratan sulfate II (core 2-linked), degradation product 5 + 2 N-acetylglucosamine + sulfate  (lysosome)
   Genes: HEXB or HEXD or HEXA

Genes: FUCA2, FUCA1, AGA, ENGASE, CTSA, GALNS, GLB1, NEU1, GNS, HEXB, HEXD, HEXA, NAGA